EMBL GEMs Prevotella disiens JCM 6334 ATCC 29426: Histidine metabolism
Organism: Prevotella disiens JCM 6334 ATCC 29426
5 reactions and 4 genes.
The model file names no subsystems; reactions are grouped by the subsystem or pathway that their identifiers have in BiGG, VMH, KEGG or MetaCyc, so a group may be only a fragment of its pathway.

- L-Histidine -> Ammonium + Urocanate in the cytosol. Histidase r (EC 4.3.1.3), encoded by hutH [WP_021669387_1].
- H2O + Urocanate -> 4-Imidazolone-5-propanoate in the cytosol. Urocanase (EC 4.2.1.49), encoded by DYI03_RS06790 [WP_021669386_1].
- H2O + 4-Imidazolone-5-propanoate -> H+ + N-Formimidoyl-L-glutamate in the cytosol. Imidazolonepropionase (EC 3.5.2.7), encoded by hutI [WP_021669388_1].
- H2O + N-Formyl-L-glutamate -> Formate + L-Glutamate + 2 H+ in the cytosol. N-Formyl-L-glutamate amidohydrolase (EC 3.5.1.68), no gene assigned.
- ATP + Alpha-D-Ribose 5-phosphate <-> AMP + H+ + 5-Phospho-alpha-D-ribose 1-diphosphate in the cytosol. Phosphoribosylpyrophosphate synthetase (EC 2.7.6.1), encoded by DYI03_RS04915 [WP_021668498_1].

Genes: hutH, hutI, DYI03_RS04915, DYI03_RS06790